Rhodosporidium toruloides-GEM_v1.3.0 (SysBioChalmers/MESBcourse): Nitrogen metabolism
Organism: Rhodotorula toruloides NP11
8 reactions and 6 genes.
The model file names no subsystems; reactions are grouped by the subsystem or pathway that their identifiers have in BiGG, VMH, KEGG or MetaCyc, so a group may be only a fragment of its pathway.

1. bicarbonate formation (r_1667)
   1.63529e-06 prot_M7X3Y4 + CO2 + H2O -> bicarbonate + H+  (cytoplasm)
   Genes: RHTO_04980
   Note: Included by getModelFromHomology

2. bicarbonate formation (reversible) (r_1667_REV)
   1.63529e-06 prot_M7X3Y4 + bicarbonate + H+ -> CO2 + H2O  (cytoplasm)
   Genes: RHTO_04980
   Note: Included by getModelFromHomology

3. nitric oxide, NADPH2:oxygen oxidoreductase (r_4254), EC 1.14.12.17
   0.00885783 prot_M7WVT2 + NADH + 2 oxygen + 2 nitric oxide -> H+ + NAD + 2 nitrate  (cytoplasm)
   Genes: RHTO_04872
   Note: Included by getModelFromHomology

4. Flavohemoprotein (EC 1.14.12.17) (Flavohemoglobin) (Hemoglobin-like protein) (Nitric oxide dioxygenase) (NO oxygenase) (NOD) (r_4255)
   0.0328068 prot_M7WVT2 + NADPH + 2 oxygen + 2 nitric oxide -> H+ + NADP(+) + 2 nitrate  (cytoplasm)
   Genes: RHTO_04872
   Note: Included by getModelFromHomology

5. glutamate dehydrogenase (NAD) (r_0470), EC 1.4.1.2
   1.34858 prot_M7XRK5 + H2O + L-glutamate + NAD -> 2-oxoglutarate + ammonium + H+ + NADH  (cytoplasm)
   Genes: RHTO_07718
   Note: Included by getModelFromHomology

6. glutamate dehydrogenase (NADP) (r_0471), EC 1.4.1.4
   0.000483595 prot_M7X2B5 + 2-oxoglutarate + ammonium + H+ + NADPH -> H2O + L-glutamate + NADP(+)  (cytoplasm)
   Genes: RHTO_04650
   Note: Included by getModelFromHomology

7. glutamine synthetase (r_0476), EC 6.3.1.2
   0.209382 prot_M7XEY4 + ammonium + ATP + L-glutamate -> ADP + H+ + L-glutamine + phosphate  (cytoplasm)
   Genes: RHTO_00673
   Note: Included by getModelFromHomology

8. glutamate synthase (NADH2) (r_0472), EC 1.4.1.14
   0.940738 prot_M7WY92 + 2-oxoglutarate + H+ + L-glutamine + NADH -> 2 L-glutamate + NAD  (cytoplasm)
   Genes: RHTO_00025
   Note: Included by getModelFromHomology